# Cysteine and methionine metabolism - Agarivorans sp. B2Z047
KEGG pathway agq00270
Organism: Agarivorans sp. B2Z047 (Prokaryotes > Bacteria > other Gammaproteobacteria > Agarivorans)
Genes are placed on KEGG's reference pathway by orthology. The organism may not use every step.
Class: Metabolism > Amino acid metabolism

## Methionine biosynthesis, aspartate => homoserine => methionine (module M00017, complete in this genome)
(1) L-Aspartate => 4-Phospho-L-aspartate. ATP + L-Aspartate <=> ADP + 4-Phospho-L-aspartate (R00480, EC 2.7.2.4). Catalysed by aspartate kinase: LQZ07_17505; bifunctional aspartokinase / homoserine dehydrogenase 1: thrA (LQZ07_05585); bifunctional aspartokinase / homoserine dehydrogenase 2: metL (LQZ07_01955).
(2) 4-Phospho-L-aspartate => L-Aspartate 4-semialdehyde. L-Aspartate 4-semialdehyde + Orthophosphate + NADP+ <=> 4-Phospho-L-aspartate + NADPH + H+ (R02291, EC 1.2.1.11). Catalysed by aspartate-semialdehyde dehydrogenase: asd (LQZ07_00285), LQZ07_15495.
(3) L-Aspartate 4-semialdehyde <=> L-Homoserine. L-Homoserine + NAD+ <=> L-Aspartate 4-semialdehyde + NADH + H+ (R01773, EC 1.1.1.3). Catalysed by bifunctional aspartokinase / homoserine dehydrogenase 1: thrA; bifunctional aspartokinase / homoserine dehydrogenase 2: metL. Alternatively: L-Homoserine + NADP+ <=> L-Aspartate 4-semialdehyde + NADPH + H+ (R01775, EC 1.1.1.3). Catalysed by bifunctional aspartokinase / homoserine dehydrogenase 1: thrA; bifunctional aspartokinase / homoserine dehydrogenase 2: metL.
(4) L-Homoserine <=> O-Succinyl-L-homoserine. Succinyl-CoA + L-Homoserine <=> CoA + O-Succinyl-L-homoserine (R01777, EC 2.3.1.46). Catalysed by homoserine O-succinyltransferase/O-acetyltransferase: metA (LQZ07_23115).
(5) O-Succinyl-L-homoserine => L-Cystathionine. O-Succinyl-L-homoserine + L-Cysteine <=> L-Cystathionine + Succinate (R03260, EC 2.5.1.48). Catalysed by cystathionine gamma-synthase: metB (LQZ07_01950).
(6) From the product of step 3: L-Homoserine => O-Phospho-L-homoserine. ATP + L-Homoserine <=> ADP + O-Phospho-L-homoserine (R01771, EC 2.7.1.39). Catalysed by homoserine kinase: thrB (LQZ07_05590).
(7) O-Phospho-L-homoserine => L-Cystathionine. Reaction R13363. No gene is listed for this step.
(8) L-Cystathionine => L-Homocysteine. L-Cystathionine + H2O <=> L-Homocysteine + Ammonia + Pyruvate (R01286, EC 4.4.1.13). Catalysed by cysteine-S-conjugate beta-lyase: LQZ07_15290.
(9) L-Homocysteine => L-Methionine. 5-Methyltetrahydrofolate + L-Homocysteine <=> Tetrahydrofolate + L-Methionine (R00946, EC 2.1.1.13). Catalysed by 5-methyltetrahydrofolate--homocysteine methyltransferase: metH (LQZ07_23110). Alternatively: 5-Methyltetrahydropteroyltri-L-glutamate + L-Homocysteine <=> Tetrahydropteroyltri-L-glutamate + L-Methionine (R04405, EC 2.1.1.14). Catalysed by 5-methyltetrahydropteroyltriglutamate--homocysteine methyltransferase: metE (LQZ07_20295).

## Cysteine biosynthesis, serine => cysteine (module M00021, complete in this genome)
(1) L-Serine <=> O-Acetyl-L-serine. L-Serine + Acetyl-CoA <=> O-Acetyl-L-serine + CoA (R00586, EC 2.3.1.30). Catalysed by serine O-acetyltransferase: cysE (LQZ07_01870), LQZ07_21815.
(2) O-Acetyl-L-serine + Hydrogen sulfide => L-Cysteine. O-Acetyl-L-serine + Hydrogen sulfide <=> L-Cysteine + Acetate (R00897, EC 2.5.1.47). Catalysed by cysteine synthase: cysK (LQZ07_08400).

## Cysteine biosynthesis, methionine => cysteine (module M00609, partly present)
(1) L-Methionine => S-Adenosyl-L-methionine. Orthophosphate + Diphosphate + S-Adenosyl-L-methionine <=> ATP + L-Methionine + H2O (R00177, EC 2.5.1.6). Catalysed by S-adenosylmethionine synthetase: metK (LQZ07_05660).
(2) S-Adenosyl-L-methionine => S-Adenosyl-L-homocysteine. Reaction R10404. No gene is listed for this step.
(3) S-Adenosyl-L-homocysteine => S-Ribosyl-L-homocysteine. S-Adenosyl-L-homocysteine + H2O <=> S-Ribosyl-L-homocysteine + Adenine (R00194, EC 3.2.2.9). Catalysed by adenosylhomocysteine nucleosidase: mtnN (LQZ07_21260).
(4) S-Ribosyl-L-homocysteine => L-Homocysteine. S-Ribosyl-L-homocysteine <=> (S)-4,5-Dihydroxypentane-2,3-dione + L-Homocysteine (R01291, EC 4.4.1.21). Catalysed by S-ribosylhomocysteine lyase: luxS (LQZ07_17415).
(5) L-Homocysteine => L-Cystathionine. Reaction R10305. No gene is listed for this step.
(6) L-Cystathionine <=> L-Cysteine. Reaction R01001. No gene is listed for this step.

## Further reactions
* 5'-Methylthioadenosine => 5-Methylthio-D-ribose. 5'-Methylthioadenosine + H2O <=> Adenine + 5-Methylthio-D-ribose (R01401, EC 3.2.2.9). Catalysed by adenosylhomocysteine nucleosidase: mtnN.
* 5'-Methylthioadenosine => S-Methyl-5-thio-D-ribose 1-phosphate. 5'-Methylthioadenosine + Orthophosphate <=> Adenine + S-Methyl-5-thio-D-ribose 1-phosphate (R01402, EC 2.4.2.28). Catalysed by purine-nucleoside/S-methyl-5'-thioadenosine phosphorylase / adenosine deaminase: pgeF (LQZ07_19765).
* 4-Methylthio-2-oxobutanoic acid => L-Methionine. 4-Methylthio-2-oxobutanoic acid + L-Glutamate <=> L-Methionine + 2-Oxoglutarate (R07396, EC 2.6.1.57). Catalysed by aromatic-amino-acid transaminase: LQZ07_13170.
* S-Adenosyl-L-methionine => S-Adenosyl-L-homocysteine. S-Adenosyl-L-methionine + DNA cytosine <=> S-Adenosyl-L-homocysteine + 5-Methylcytosine in DNA (R04858, EC 2.1.1.37). Catalysed by DNA (cytosine-5)-methyltransferase 1: LQZ07_23935.
* Methanethiol => L-Methionine. O-Acetyl-L-homoserine + Methanethiol <=> L-Methionine + Acetate (R00651, EC 2.5.1.49). Catalysed by O-acetylhomoserine (thiol)-lyase: LQZ07_00480, LQZ07_08740.
* S-Adenosyl-L-methionine => N-Acyl-L-homoserine lactone + 5'-Methylthioadenosine. Acyl-[acyl-carrier protein] + S-Adenosyl-L-methionine <=> Acyl-carrier protein + 5'-Methylthioadenosine + N-Acyl-L-homoserine lactone (R08940, EC 2.3.1.184). Catalysed by acyl homoserine lactone synthase: LQZ07_18310.
* L-Homoserine => O-Acetyl-L-homoserine. Acetyl-CoA + L-Homoserine <=> CoA + O-Acetyl-L-homoserine (R01776, EC 2.3.1.31). Catalysed by homoserine O-succinyltransferase/O-acetyltransferase: metA.
* O-Acetyl-L-homoserine => L-Homocysteine. O-Acetyl-L-homoserine + Hydrogen sulfide <=> L-Homocysteine + Acetate (R01287, EC 2.5.1.49). Catalysed by O-acetylhomoserine (thiol)-lyase: LQZ07_00480, LQZ07_08740.
* O-Acetyl-L-homoserine => L-Homocysteine. O-Acetyl-L-homoserine + Thiosulfate + Thioredoxin + H+ <=> L-Homocysteine + Sulfite + Thioredoxin disulfide + Acetate (R02026). Catalysed by cystathionine gamma-synthase: metB; O-acetylhomoserine (thiol)-lyase: LQZ07_00480, LQZ07_08740.
* O-Acetyl-L-homoserine => L-Cystathionine. O-Acetyl-L-homoserine + L-Cysteine <=> L-Cystathionine + Acetate (R03217, EC 2.5.1.48). Catalysed by cystathionine gamma-synthase: metB.
* O-Succinyl-L-homoserine => 2-Oxobutanoate. O-Succinyl-L-homoserine + H2O <=> 2-Oxobutanoate + Succinate + Ammonia (R00999, EC 2.5.1.48). Catalysed by cystathionine gamma-synthase: metB.
* 2-Oxobutanoate <=> (S)-2-Aminobutanoate. (S)-2-Aminobutanoate + 2-Oxoglutarate <=> 2-Oxobutanoate + L-Glutamate (R10991, EC 2.6.1.42). Catalysed by branched-chain amino acid aminotransferase: LQZ07_17860.
* (S)-2-Aminobutanoate => gamma-L-Glutamyl-L-2-aminobutyrate. ATP + L-Glutamate + (S)-2-Aminobutanoate <=> ADP + Orthophosphate + gamma-L-Glutamyl-L-2-aminobutyrate (R10993, EC 6.3.2.2). Catalysed by glutamate---cysteine ligase: gshA (LQZ07_17425).
* gamma-L-Glutamyl-L-2-aminobutyrate => Ophthalmate. ATP + gamma-L-Glutamyl-L-2-aminobutyrate + Glycine <=> ADP + Orthophosphate + Ophthalmate (R10994, EC 6.3.2.3). Catalysed by glutathione synthase: gshB (LQZ07_05640), LQZ07_18265.
* O-Succinyl-L-homoserine => L-Homocysteine. O-Succinyl-L-homoserine + Hydrogen sulfide <=> L-Homocysteine + Succinate (R01288, EC 2.5.1.48). Catalysed by cystathionine gamma-synthase: metB.
* L-Cysteine <=> Pyruvate. L-Cysteine + H2O <=> Hydrogen sulfide + Pyruvate + Ammonia (R00782, EC 4.4.1.13). Catalysed by cysteine-S-conjugate beta-lyase: LQZ07_15290.
* 3-Sulfino-L-alanine => 3-Sulfinylpyruvate. 3-Sulfino-L-alanine + 2-Oxoglutarate <=> 3-Sulfinylpyruvate + L-Glutamate (R02619, EC 2.6.1.1). Catalysed by aspartate aminotransferase: LQZ07_21010.
* Mercaptopyruvate => 3-Mercaptolactate. 3-Mercaptolactate + NAD+ <=> Mercaptopyruvate + NADH + H+ (R03104, EC 1.1.1.27). Catalysed by L-lactate dehydrogenase: LQZ07_17775.
* L-Cysteine <=> Mercaptopyruvate. L-Cysteine + 2-Oxoglutarate <=> Mercaptopyruvate + Glutamate (R00896, EC 2.6.1.1). Catalysed by aspartate aminotransferase: LQZ07_21010.
* L-Cysteate <=> 3-Sulfopyruvate. L-Cysteate + 2-Oxoglutarate <=> 3-Sulfopyruvate + L-Glutamate (R02433, EC 2.6.1.1). Catalysed by aspartate aminotransferase: LQZ07_21010.
* L-Cysteate => HSO3- + Pyruvate. L-Cysteate + H2O <=> Pyruvate + HSO3- + Ammonia (R07634, EC 4.4.1.25). Catalysed by L-cysteate sulfo-lyase: LQZ07_02055.
* L-Cysteine <=> D-Cysteine (R00903, EC 5.1.1.10). Catalysed by amino-acid racemase: LQZ07_00700.
* L-Cystine => Thiocysteine. L-Cystine + H2O <=> Pyruvate + Ammonia + Thiocysteine (R02408, EC 4.4.1.13). Catalysed by cysteine-S-conjugate beta-lyase: LQZ07_15290.
* L-Serine => Dehydroalanine. L-Serine <=> Dehydroalanine + H2O (R00590, EC 4.3.1.17). Catalysed by L-serine dehydratase: LQZ07_14590.
* O-Phospho-L-serine <=> 3-Phosphonooxypyruvate. O-Phospho-L-serine + 2-Oxoglutarate <=> 3-Phosphonooxypyruvate + L-Glutamate (R04173, EC 2.6.1.52). Catalysed by phosphoserine aminotransferase: serC (LQZ07_16455), LQZ07_18335.
* 3-Phosphonooxypyruvate <=> 3-Phospho-D-glycerate. 3-Phospho-D-glycerate + NAD+ <=> 3-Phosphonooxypyruvate + NADH + H+ (R01513, EC 1.1.1.95). Catalysed by D-3-phosphoglycerate dehydrogenase / 2-oxoglutarate reductase: serA (LQZ07_05950), LQZ07_18330.
* O-Phospho-L-serine => L-Cysteine. O-Phospho-L-serine + Hydrogen sulfide <=> L-Cysteine + Orthophosphate (R07274, EC 2.5.1.47). Catalysed by cysteine synthase: cysK.
* L-Methionine S-oxide => L-Methionine. L-Methionine + Thioredoxin disulfide + H2O <=> L-Methionine S-oxide + Thioredoxin (R02025, EC 1.8.4.14). Catalysed by L-methionine (R)-S-oxide reductase: LQZ07_13900.
* (2R)-3-Sulfolactate <=> 3-Sulfopyruvate. (2R)-3-Sulfolactate + NAD+ <=> 3-Sulfopyruvate + NADH + H+ (R07136, EC 1.1.1.37). Catalysed by malate dehydrogenase: mdh (LQZ07_05270).
* D-Cysteate + H2O <=> Pyruvate + HSO3- + Ammonia (R13759). Catalysed by L-cysteate sulfo-lyase: LQZ07_02055.

## Modules complete in this genome
* Cysteine biosynthesis, serine => cysteine (M00021)
* Methionine biosynthesis, aspartate => homoserine => methionine (M00017)
